Pathway: Porphyrin metabolism - Flavobacteriaceae bacterium UJ101
KEGG pathway fbu00860
Organism: Flavobacteriaceae bacterium UJ101 (Prokaryotes > Bacteria > Bacteroidota > unclassified Flavobacteriaceae)
Derived from the reference map by orthology, which does not show that the pathway is active here.
Class: Metabolism > Metabolism of cofactors and vitamins

[Heme biosynthesis, plants and bacteria, glutamate => heme (module M00121, complete in this genome)]
1. L-Glutamate => L-Glutamyl-tRNA(Glu). tRNA(Glu) + L-Glutamate + ATP <=> L-Glutamyl-tRNA(Glu) + Diphosphate + AMP (R05578, EC 6.1.1.17). Catalysed by glutamyl-tRNA synthetase: gltX (UJ101_01275).
2. L-Glutamyl-tRNA(Glu) => (S)-4-Amino-5-oxopentanoate. L-Glutamyl-tRNA(Glu) + NADPH + H+ <=> (S)-4-Amino-5-oxopentanoate + tRNA(Glu) + NADP+ (R04109, EC 1.2.1.70). Catalysed by glutamyl-tRNA reductase: hemA (UJ101_00577).
3. (S)-4-Amino-5-oxopentanoate => 5-Aminolevulinate. 5-Aminolevulinate <=> (S)-4-Amino-5-oxopentanoate (R02272, EC 5.4.3.8). Catalysed by glutamate-1-semialdehyde 2,1-aminomutase: hemL (UJ101_01866).
4. 5-Aminolevulinate => Porphobilinogen. 2 5-Aminolevulinate <=> Porphobilinogen + 2 H2O (R00036, EC 4.2.1.24). Catalysed by porphobilinogen synthase: hemB|ALAD (UJ101_01988).
5. Porphobilinogen => Hydroxymethylbilane. 4 Porphobilinogen + H2O <=> Hydroxymethylbilane + 4 Ammonia (R00084, EC 2.5.1.61). Catalysed by hydroxymethylbilane synthase: hemC|HMBS (UJ101_00576).
6. Hydroxymethylbilane => Uroporphyrinogen III. Hydroxymethylbilane <=> Uroporphyrinogen III + H2O (R03165, EC 4.2.1.75). Catalysed by uroporphyrinogen-III synthase: hemD|UROS (UJ101_01606), UJ101_01671.
7. Uroporphyrinogen III => Coproporphyrinogen III. Uroporphyrinogen III <=> Coproporphyrinogen III + 4 CO2 (R03197, EC 4.1.1.37). Catalysed by uroporphyrinogen decarboxylase: hemE|UROD (UJ101_01605).
8. Coproporphyrinogen III => Protoporphyrinogen IX. Coproporphyrinogen III + Oxygen <=> Protoporphyrinogen IX + 2 CO2 + 2 H2O (R03220, EC 1.3.3.3). Catalysed by coproporphyrinogen III oxidase: CPOX|hemF (UJ101_02716). Alternatively: Coproporphyrinogen III + 2 S-Adenosyl-L-methionine <=> Protoporphyrinogen IX + 2 CO2 + 2 L-Methionine + 2 5'-Deoxyadenosine (R06895, EC 1.3.98.3). Catalysed by oxygen-independent coproporphyrinogen III oxidase: hemN|hemZ (UJ101_00799).
9. Protoporphyrinogen IX => Protoporphyrin. Protoporphyrinogen IX + 3 Acceptor <=> Protoporphyrin + 3 Reduced acceptor (R12605, EC 1.3.99.-). Catalysed by protoporphyrinogen IX oxidase: UJ101_00738.
10. Protoporphyrin => Heme. Protoporphyrin + Fe2+ <=> Heme + 2 H+ (R00310, EC 4.98.1.1). Catalysed by protoporphyrin/coproporphyrin ferrochelatase: hemH|FECH (UJ101_01601).

[Siroheme biosynthesis, glutamyl-tRNA => siroheme (module M00846, partly present)]
1. L-Glutamyl-tRNA(Glu) => (S)-4-Amino-5-oxopentanoate. Reaction R04109 (hemA), as in step 2 of module M00121.
2. (S)-4-Amino-5-oxopentanoate => 5-Aminolevulinate. Reaction R02272 (hemL), as in step 3 of module M00121.
3. 5-Aminolevulinate => Porphobilinogen. Reaction R00036 (hemB|ALAD), as in step 4 of module M00121.
4. Porphobilinogen => Hydroxymethylbilane. Reaction R00084 (hemC|HMBS), as in step 5 of module M00121.
5. Hydroxymethylbilane => Uroporphyrinogen III. Reaction R03165 (hemD|UROS, UJ101_01671), as in step 6 of module M00121.
6. Uroporphyrinogen III => Precorrin 2. 2 S-Adenosyl-L-methionine + Uroporphyrinogen III <=> 2 S-Adenosyl-L-homocysteine + Precorrin 2 (R03194, EC 2.1.1.107). Catalysed by uroporphyrin-III C-methyltransferase: cysG (UJ101_00249).
7. Precorrin 2 => Sirohydrochlorin. Precorrin 2 + NAD+ <=> Sirohydrochlorin + NADH + H+ (R03947, EC 1.3.1.76). Catalysed by precorrin-2 dehydrogenase: MET8 (UJ101_00250).
8. Sirohydrochlorin => Siroheme. Reaction R02864. No gene is listed for this step.

[Further reactions]
Cob(II)yrinate a,c diamide => Adenosyl cobyrinate a,c diamide. 2 ATP + 2 Cob(II)yrinate a,c diamide + [Reduced NADPH---hemoprotein reductase] <=> 2 Triphosphate + 2 Adenosyl cobyrinate a,c diamide + [Oxidized NADPH---hemoprotein reductase] (R12184, EC 2.5.1.17). Catalysed by cob(I)alamin adenosyltransferase: MMAB|pduO (UJ101_00219).
Coproporphyrin III => Fe-coproporphyrin III. Fe-coproporphyrin III + 2 H+ <=> Coproporphyrin III + Fe2+ (R11329, EC 4.99.1.9). Catalysed by protoporphyrin/coproporphyrin ferrochelatase: hemH|FECH.
Cob(I)yrinate a,c diamide => Adenosyl cobyrinate a,c diamide. Cob(I)yrinate a,c diamide + ATP <=> Adenosyl cobyrinate a,c diamide + Triphosphate (R05220, EC 2.5.1.17). Catalysed by cob(I)alamin adenosyltransferase: MMAB|pduO.
Uroporphyrinogen I => Coproporphyrinogen I. Uroporphyrinogen I <=> Coproporphyrinogen I + 4 CO2 (R04972, EC 4.1.1.37). Catalysed by uroporphyrinogen decarboxylase: hemE|UROD.
Cob(I)alamin => Cobamide coenzyme. ATP + Cob(I)alamin <=> Triphosphate + Cobamide coenzyme (R01492, EC 2.5.1.17). Catalysed by cob(I)alamin adenosyltransferase: MMAB|pduO.
Cobinamide => Adenosyl cobinamide. ATP + Cobinamide <=> Triphosphate + Adenosyl cobinamide (R07268, EC 2.5.1.17). Catalysed by cob(I)alamin adenosyltransferase: MMAB|pduO.

[Modules complete in this genome]
Heme biosynthesis, plants and bacteria, glutamate => heme (M00121)
